One subsystem of EMBL GEMs Acidobacterium capsulatum ATCC 51196, a genome-scale metabolic model of Acidobacterium capsulatum ATCC 51196: 3 reactions and 2 genes.
The model file names no subsystems; reactions are grouped by the subsystem or pathway that their identifiers have in BiGG, VMH, KEGG or MetaCyc, so a group may be only a fragment of its pathway.

- ATP + Butyrate (n-C4:0) => ADP + Butanoyl phosphate in the cytosol. Butyrate kinase (EC 2.7.2.7), no gene assigned.
- Butanoyl-CoA + Phosphate <=> CoA + Butanoyl phosphate in the cytosol. Phosphate butyryltransferase (EC 2.3.1.19), encoded by WP_012680873.1.
- CO2 + H2O <=> H+ + Bicarbonate in the cytosol. HCO3 equilibration reaction (EC 4.2.1.1), encoded by WP_015898467.1 (can also be spontaneous).

Subsystem: Butanoate metabolism